One subsystem of AGORA2 Campylobacter jejuni subsp jejuni LMG 23210, a genome-scale metabolic model of Campylobacter jejuni subsp jejuni LMG 23210, version 2.01: 6 reactions and 8 genes.

reaction | equation | compartment | EC | gene rule | PMID
D-Fructose 1-Phosphate D-Glyceraldehyde-3-Phosphate-Lyase | D-Fructose 1-phosphate <=> Dihydroxyacetone phosphate + D-Glyceraldehyde | cytosol | 4.1.2.13 | CJE95_RS02565 | -
Triokinase | ATP + D-Glyceraldehyde => ADP + Glyceraldehyde 3-phosphate + H+ | cytosol | 2.7.1.28 | CJE95_RS00700 | -
GDP-L-Fucose Synthase | GDP-4-dehydro-6-deoxy-alpha-D-mannose(2-) + H+ + NADPH => GDP-L-fucose(2-) + NADP+ | cytosol | 1.1.1.271 | CJE95_RS05450 | -
Phosphomannomutase | D-Mannose 1-phosphate <=> D-Mannose 6-phosphate | cytosol | 5.4.2.8 | CJE95_RS04610 | -
salicylaldehyde:NAD+ oxidoreductase | H2O + NAD+ + Salicylaldehyde <=> 2 H+ + NADH + Salicylic acid, o-Hydroxybenzoic acid | cytosol | - | WP_002859182.1 or CJE95_RS03785 | -
xylose isomerase | D-glucose <=> D-Fructose | cytosol | 5.3.1.5 | CJE95_RS01015 or WP_002860682.1 | -

Subsystem: Fructose and mannose metabolism